A KEGG organism pathway
Organism: Caballeronia sp. NK8 (Prokaryotes > Bacteria > Betaproteobacteria > Caballeronia)
Genes are placed on KEGG's reference pathway by orthology. The organism may not use every step.

Reactions
UDP-N-acetyl-alpha-D-glucosamine => UDP-N-acetyl-3-(1-carboxyvinyl)-D-glucosamine. Phosphoenolpyruvate + UDP-N-acetyl-alpha-D-glucosamine <=> UDP-N-acetyl-3-(1-carboxyvinyl)-D-glucosamine + Orthophosphate (R00660, EC 2.5.1.7). Catalysed by UDP-N-acetylglucosamine 1-carboxyvinyltransferase: murA (NK8_25080).
UDP-N-acetyl-3-(1-carboxyvinyl)-D-glucosamine => UDP-N-acetylmuramate. UDP-N-acetylmuramate + NAD+ <=> UDP-N-acetyl-3-(1-carboxyvinyl)-D-glucosamine + NADH + H+ (R03191, EC 1.3.1.98). Catalysed by UDP-N-acetylmuramate dehydrogenase: murB (NK8_22530).
UDP-N-acetylmuramate => UDP-N-acetylmuramoyl-L-alanine. ATP + UDP-N-acetylmuramate + L-Alanine <=> ADP + Orthophosphate + UDP-N-acetylmuramoyl-L-alanine (R03193, EC 6.3.2.8). Catalysed by UDP-N-acetylmuramate--alanine ligase: NK8_24110.
UDP-N-acetylmuramoyl-L-alanine => UDP-N-acetylmuramoyl-L-alanyl-D-glutamate. ATP + UDP-N-acetylmuramoyl-L-alanine + D-Glutamate <=> ADP + Orthophosphate + UDP-N-acetylmuramoyl-L-alanyl-D-glutamate (R02783, EC 6.3.2.9). Catalysed by UDP-N-acetylmuramoylalanine--D-glutamate ligase: NK8_24140.
UDP-N-acetylmuramoyl-L-alanyl-gamma-D-glutamyl-L-lysine + D-Alanyl-D-alanine => UDPMurNAc(oyl-L-Ala-D-gamma-Glu-L-Lys-D-Ala-D-Ala). ATP + UDP-N-acetylmuramoyl-L-alanyl-gamma-D-glutamyl-L-lysine + D-Alanyl-D-alanine <=> ADP + Orthophosphate + UDPMurNAc(oyl-L-Ala-D-gamma-Glu-L-Lys-D-Ala-D-Ala) (R04573, EC 6.3.2.10). Catalysed by UDP-N-acetylmuramoyl-tripeptide--D-alanyl-D-alanine ligase: murF (NK8_24160).
UDPMurNAc(oyl-L-Ala-D-gamma-Glu-L-Lys-D-Ala-D-Ala) + di-trans,poly-cis-Undecaprenyl phosphate => MurAc(oyl-L-Ala-D-gamma-Glu-L-Lys-D-Ala-D-Ala)-diphospho-undecaprenol. UDPMurNAc(oyl-L-Ala-D-gamma-Glu-L-Lys-D-Ala-D-Ala) + di-trans,poly-cis-Undecaprenyl phosphate <=> UMP + MurAc(oyl-L-Ala-D-gamma-Glu-L-Lys-D-Ala-D-Ala)-diphospho-undecaprenol (R05629, EC 2.7.8.13). Catalysed by phospho-N-acetylmuramoyl-pentapeptide-transferase: NK8_24150.
MurAc(oyl-L-Ala-D-gamma-Glu-L-Lys-D-Ala-D-Ala)-diphospho-undecaprenol => Undecaprenyl-diphospho-N-acetylmuramoyl-(N-acetylglucosamine)-L-alanyl-gamma-D-glutamyl-L-lysyl-D-alanyl-D-alanine. MurAc(oyl-L-Ala-D-gamma-Glu-L-Lys-D-Ala-D-Ala)-diphospho-undecaprenol + UDP-N-acetyl-alpha-D-glucosamine <=> Undecaprenyl-diphospho-N-acetylmuramoyl-(N-acetylglucosamine)-L-alanyl-gamma-D-glutamyl-L-lysyl-D-alanyl-D-alanine + UDP (R05662, EC 2.4.1.227). Catalysed by UDP-N-acetylglucosamine--N-acetylmuramyl-(pentapeptide) pyrophosphoryl-undecaprenol N-acetylglucosamine transferase: murG (NK8_24120).
UDP-N-acetylmuramoyl-L-alanyl-D-glutamate => UDP-N-acetylmuramoyl-L-alanyl-gamma-D-glutamyl-meso-2,6-diaminopimelate. ATP + UDP-N-acetylmuramoyl-L-alanyl-D-glutamate + meso-2,6-Diaminoheptanedioate <=> ADP + Orthophosphate + UDP-N-acetylmuramoyl-L-alanyl-gamma-D-glutamyl-meso-2,6-diaminopimelate (R02788, EC 6.3.2.13). Catalysed by UDP-N-acetylmuramoyl-L-alanyl-D-glutamate--2,6-diaminopimelate ligase: NK8_24170.
UDP-N-acetylmuramoyl-L-alanyl-gamma-D-glutamyl-meso-2,6-diaminopimelate + D-Alanyl-D-alanine => UDP-N-acetylmuramoyl-L-alanyl-D-glutamyl-6-carboxy-L-lysyl-D-alanyl-D-alanine. ATP + UDP-N-acetylmuramoyl-L-alanyl-gamma-D-glutamyl-meso-2,6-diaminopimelate + D-Alanyl-D-alanine <=> ADP + Orthophosphate + UDP-N-acetylmuramoyl-L-alanyl-D-glutamyl-6-carboxy-L-lysyl-D-alanyl-D-alanine (R04617, EC 6.3.2.10). Catalysed by UDP-N-acetylmuramoyl-tripeptide--D-alanyl-D-alanine ligase: murF.
UDP-N-acetylmuramoyl-L-alanyl-D-glutamyl-6-carboxy-L-lysyl-D-alanyl-D-alanine + di-trans,poly-cis-Undecaprenyl phosphate => Undecaprenyl-diphospho-N-acetylmuramoyl-L-alanyl-D-glutamyl-meso-2,6-diaminopimeloyl-D-alanyl-D-alanine. UDP-N-acetylmuramoyl-L-alanyl-D-glutamyl-6-carboxy-L-lysyl-D-alanyl-D-alanine + di-trans,poly-cis-Undecaprenyl phosphate <=> UMP + Undecaprenyl-diphospho-N-acetylmuramoyl-L-alanyl-D-glutamyl-meso-2,6-diaminopimeloyl-D-alanyl-D-alanine (R05630, EC 2.7.8.13). Catalysed by phospho-N-acetylmuramoyl-pentapeptide-transferase: NK8_24150.
Undecaprenyl-diphospho-N-acetylmuramoyl-L-alanyl-D-glutamyl-meso-2,6-diaminopimeloyl-D-alanyl-D-alanine => Undecaprenyl-diphospho-N-acetylmuramoyl-(N-acetylglucosamine)-L-alanyl-D-glutamyl-meso-2,6-diaminopimeloyl-D-alanyl-D-alanine. Undecaprenyl-diphospho-N-acetylmuramoyl-L-alanyl-D-glutamyl-meso-2,6-diaminopimeloyl-D-alanyl-D-alanine + UDP-N-acetyl-alpha-D-glucosamine <=> Undecaprenyl-diphospho-N-acetylmuramoyl-(N-acetylglucosamine)-L-alanyl-D-glutamyl-meso-2,6-diaminopimeloyl-D-alanyl-D-alanine + UDP (R05032, EC 2.4.1.227). Catalysed by UDP-N-acetylglucosamine--N-acetylmuramyl-(pentapeptide) pyrophosphoryl-undecaprenol N-acetylglucosamine transferase: murG.
UDP-N-acetyl-3-(1-carboxyvinyl)-D-glucosamine => UDP-N-acetylmuramate. UDP-N-acetylmuramate + NADP+ <=> UDP-N-acetyl-3-(1-carboxyvinyl)-D-glucosamine + NADPH + H+ (R03192, EC 1.3.1.98). Catalysed by UDP-N-acetylmuramate dehydrogenase: murB.
D-Alanine <=> D-Alanyl-D-alanine. ATP + 2 D-Alanine <=> ADP + Orthophosphate + D-Alanyl-D-alanine (R01150, EC 6.3.2.4). Catalysed by D-alanine-D-alanine ligase: NK8_24100.
trans,trans-Farnesyl diphosphate => di-trans,poly-cis-Undecaprenyl diphosphate. trans,trans-Farnesyl diphosphate + 8 Isopentenyl diphosphate <=> di-trans,poly-cis-Undecaprenyl diphosphate + 8 Diphosphate (R06447, EC 2.5.1.31). Catalysed by undecaprenyl diphosphate synthase: uppS (NK8_11480).
di-trans,poly-cis-Undecaprenyl diphosphate => di-trans,poly-cis-Undecaprenyl phosphate. di-trans,poly-cis-Undecaprenyl diphosphate + H2O <=> di-trans,poly-cis-Undecaprenyl phosphate + Orthophosphate (R05627, EC 3.6.1.27). Catalysed by undecaprenyl-diphosphatase: NK8_07680, NK8_19240, NK8_44800.

Other genes on the map
mtgA (NK8_23580): monofunctional biosynthetic peptidoglycan transglycosylase [K03814; EC 2.4.99.28]
NK8_12160: PBP1A family penicillin-binding protein [K05366; EC 2.4.99.28, 3.4.16.4]
NK8_25410: PBP1A family penicillin-binding protein [K05366; EC 2.4.99.28, 3.4.16.4]
NK8_81430: transglycosylase domain-containing protein [K05366; EC 2.4.99.28, 3.4.16.4]
pbpC (NK8_16380): penicillin-binding protein 1C [K05367; EC 2.4.99.28]
ftsW (NK8_24130): putative lipid II flippase FtsW [K03588; EC 2.4.99.28]
rodA (NK8_00350): rod shape-determining protein RodA [K05837; EC 2.4.99.28]
mrdA (NK8_00360): penicillin-binding protein 2 [K05515; EC 3.4.16.4]
NK8_24180: penicillin-binding protein 2 [K03587; EC 3.4.16.4]
NK8_34630: penicillin-binding protein 2 [K03587; EC 3.4.16.4]
NK8_66270: penicillin-binding protein 2 [K03587; EC 3.4.16.4]
NK8_01680: serine hydrolase [K07258; EC 3.4.16.4]
dacB (NK8_05420): D-alanyl-D-alanine carboxypeptidase/D-alanyl-D-alanine-endopeptidase [K07259; EC 3.4.16.4, 3.4.21.-]

The pathway described above: Peptidoglycan biosynthesis - Caballeronia sp. NK8
KEGG pathway cabk00550
Class: Metabolism > Glycan biosynthesis and metabolism
